A KEGG organism pathway
Organism: Rhodococcus sp. PAMC28705 (Prokaryotes > Bacteria > Actinomycetota > Rhodococcus)
Projected from a reference pathway through KEGG orthologs, so not all of it need apply to this organism.
Only part of this genome's gene assignments is listed here.

[Reactions]
GTP => Formamidopyrimidine nucleoside triphosphate. GTP + H2O <=> Formamidopyrimidine nucleoside triphosphate (R00428, EC 3.5.4.16). Catalysed by GTP cyclohydrolase IA: folE (E5769_01645).
Formamidopyrimidine nucleoside triphosphate => 2,5-Diaminopyrimidine nucleoside triphosphate. Formamidopyrimidine nucleoside triphosphate + H2O <=> 2,5-Diaminopyrimidine nucleoside triphosphate + Formate (R05046, EC 3.5.4.16). Catalysed by GTP cyclohydrolase IA: folE.
2,5-Diaminopyrimidine nucleoside triphosphate <=> 2,5-Diamino-6-(5'-triphosphoryl-3',4'-trihydroxy-2'-oxopentyl)-amino-4-oxopyrimidine (R05048, EC 3.5.4.16). Catalysed by GTP cyclohydrolase IA: folE.
2,5-Diamino-6-(5'-triphosphoryl-3',4'-trihydroxy-2'-oxopentyl)-amino-4-oxopyrimidine => 7,8-Dihydroneopterin 3'-triphosphate. 7,8-Dihydroneopterin 3'-triphosphate + H2O <=> 2,5-Diamino-6-(5'-triphosphoryl-3',4'-trihydroxy-2'-oxopentyl)-amino-4-oxopyrimidine (R04639, EC 3.5.4.16). Catalysed by GTP cyclohydrolase IA: folE.
7,8-Dihydroneopterin => 6-(Hydroxymethyl)-7,8-dihydropterin. 7,8-Dihydroneopterin <=> Glycolaldehyde + 6-(Hydroxymethyl)-7,8-dihydropterin (R03504, EC 4.1.2.25). Catalysed by 7,8-dihydroneopterin aldolase/epimerase/oxygenase: folB (E5769_01635).
7,8-Dihydroneopterin => 7,8-Dihydroxanthopterin. 7,8-Dihydroneopterin + Oxygen <=> 7,8-Dihydroxanthopterin + Formate + Glycolaldehyde (R11037, EC 1.13.11.81). Catalysed by 7,8-dihydroneopterin aldolase/epimerase/oxygenase: folB.
7,8-Dihydroneopterin <=> 7,8-Dihydromonapterin (R11073, EC 5.1.99.8). Catalysed by 7,8-dihydroneopterin aldolase/epimerase/oxygenase: folB.

Name of this pathway: Folate biosynthesis - Rhodococcus sp. PAMC28705
KEGG pathway rhpm00790
Class: Metabolism > Metabolism of cofactors and vitamins
